One subsystem of Lactobacillus rhamnosus ATCC 21052 (Tjmoutinho/Lactobacillus), a genome-scale metabolic model of Lacticaseibacillus rhamnosus ATCC 21052: 12 reactions and 8 genes.
The model file names no subsystems; reactions are grouped by the subsystem or pathway that their identifiers have in BiGG, VMH, KEGG or MetaCyc, so a group may be only a fragment of its pathway.

reaction | equation | compartment | EC | gene rule | PMID
ATP:L-glutamate 5-phosphotransferase | ATP + L-Glutamate <=> ADP + L-Glutamyl 5-phosphate | cytosol | 2.7.2.11 | 1002365_._5_._peg_._136 | -
L-glutamate-5-semialdehyde:NADP+ 5-oxidoreductase (phosphorylating) | NADPH + H+ + L-Glutamyl 5-phosphate => NADP + Phosphate + L-Glutamate5-semialdehyde | cytosol | 1.2.1.41 | 1002365_._5_._peg_._135 | -
L-glutamate 5-semialdehyde dehydratase (spontaneous) | L-Glutamate5-semialdehyde => H2O + H+ + 1-Pyrroline-5-carboxylate | cytosol | - | - | -
L-Proline:NADP+ 5-oxidoreductase | NADP + L-Proline <=> NADPH + 2 H+ + 1-Pyrroline-5-carboxylate | cytosol | 1.5.1.2 | 1002365_._5_._peg_._1919 | -
L-Proline:NAD+ 5-oxidoreductase | NAD + L-Proline <=> NADH + 2 H+ + 1-Pyrroline-5-carboxylate | cytosol | 1.5.1.2 | 1002365_._5_._peg_._1919 | -
L-Ornithine:2-oxo-acid aminotransferase | L-Glutamate + L-Glutamate5-semialdehyde => 2-Oxoglutarate + Ornithine | cytosol | 2.6.1.13 | - | -
L-ornithine carboxy-lyase (putrescine-forming) | Ornithine + H+ => CO2 + Putrescine | cytosol | 4.1.1.17 | 1002365_._5_._peg_._1370 or 1002365_._5_._peg_._939 | -
L-Arginine:4-aminobutanoate amidinotransferase | L-Arginine + GABA <=> Ornithine + 4-Guanidinobutanoate | cytosol | 2.1.4.1 | 1002365_._5_._peg_._1804 | -
gamma-glutamyl-gamma aminobutyric acid dehydrogenase | H2O + NADP + gamma-glutamyl-gamma-butyraldehyde => NADPH + 2 H+ + gamma-Glutamyl-GABA | cytosol | 1.2.1.- | 1002365_._5_._peg_._943 | -
4-Guanidinobutanamide amidohydrolase | H2O + 4-Guanidinobutanamide => NH3 + 4-Guanidinobutanoate | cytosol | 3.5.1.4 | 1002365_._5_._peg_._162 | -
4-aminobutanal:NAD+ 1-oxidoreductase | H2O + NAD + 4-Aminobutanal => NADH + 2 H+ + GABA | cytosol | 1.2.1.-, 1.2.1.19, 1.2.1.3 | 1002365_._5_._peg_._943 | -
rxn05126 | H2O + NAD + gamma-glutamyl-gamma-butyraldehyde => NADH + 2 H+ + gamma-Glutamyl-GABA | cytosol | 1.2.1.- | 1002365_._5_._peg_._943 | -

Genes: 1002365_._5_._peg_._136, 1002365_._5_._peg_._1370, 1002365_._5_._peg_._939, 1002365_._5_._peg_._943, 1002365_._5_._peg_._162, 1002365_._5_._peg_._1919, 1002365_._5_._peg_._1804, 1002365_._5_._peg_._135

Subsystem: Arginine and proline metabolism